One subsystem of Lactobacillus rhamnosus strain 116 (Tjmoutinho/Lactobacillus), a genome-scale metabolic model of Lacticaseibacillus rhamnosus: 7 reactions and 6 genes.
The model file names no subsystems; reactions are grouped by the subsystem or pathway that their identifiers have in BiGG, VMH, KEGG or MetaCyc, so a group may be only a fragment of its pathway.

- 2-Oxoglutarate + L-Tyrosine <=> L-Glutamate + p-hydroxyphenylpyruvate in the cytosol. L-Tyrosine:2-oxoglutarate aminotransferase (EC 2.6.1.1, 2.6.1.5, 2.6.1.57), encoded by (47715__SBML_DOTWSBML_DOT__peg_._1133 or 47715__SBML_DOTWSBML_DOT__peg_._1518) or (47715__SBML_DOTWSBML_DOT__peg_._2801 or 47715__SBML_DOTWSBML_DOT__peg_._2861) or (47715__SBML_DOTWSBML_DOT__peg_._1192 or 47715__SBML_DOTWSBML_DOT__peg_._2577).
- S-Adenosyl-L-methionine + 2-Octaprenyl-6-methoxy-1,4-benzoquinone => S-Adenosyl-homocysteine + H+ + 2-Octaprenyl-3-methyl-6-methoxy-1,4-benzoquinone in the cytosol. rxn03397_c (EC 2.1.1.201), no gene assigned.
- NADPH + O2 + H+ + 2-Octaprenyl-3-methyl-6-methoxy-1,4-benzoquinone => H2O + NADP + 2-Octaprenyl-3-methyl-5-hydroxy-6-methoxy-1,4-benzoquinone in the cytosol. 2-Octaprenyl-3-methyl-6-methoxy-1,4-benzoquinone ,NADPH2:oxygen oxidoreductase (EC 1.14.13.-), no gene assigned.
- S-Adenosyl-L-methionine + 2-Octaprenyl-3-methyl-5-hydroxy-6-methoxy-1,4-benzoquinone => S-Adenosyl-homocysteine + H+ + Ubiquinone-8 in the cytosol. 3-demethylubiquinone-9 3-o-methyltransferase (EC 2.1.1.64), no gene assigned.
- 4-Hydroxybenzoate + Farnesylfarnesylgeraniol => PPi + H+ + 3-Octaprenyl-4-hydroxybenzoate in the cytosol. all-trans-octaprenyl-diphosphate:4-hydroxybenzoate 3-octaprenyltransferase (EC 2.5.1.-, 2.5.1.39), no gene assigned.
- H+ + 3-Octaprenyl-4-hydroxybenzoate => CO2 + 2-Octaprenylphenol in the cytosol. 3-octaprenyl-4-hydroxybenzoate carboxy-lyase (EC 4.1.1.-), no gene assigned.
- S-Adenosyl-L-methionine + 2-Octaprenyl-6-hydroxyphenol => S-Adenosyl-homocysteine + H+ + 2-Octaprenyl-6-methoxyphenol in the cytosol. S-adenosyl-L-methionine:3-(all-trans-octaprenyl)benzene-1,2-diol 2-O-methyltransferase (EC 2.1.1.222), no gene assigned.

Genes: 47715__SBML_DOTWSBML_DOT__peg_._1133, 47715__SBML_DOTWSBML_DOT__peg_._1518, 47715__SBML_DOTWSBML_DOT__peg_._2801, 47715__SBML_DOTWSBML_DOT__peg_._2861, 47715__SBML_DOTWSBML_DOT__peg_._1192, 47715__SBML_DOTWSBML_DOT__peg_._2577

Subsystem: Ubiquinone and other terpenoid-quinone biosynthesis